Respiratory chain in an organism or community that the file does not name
Subsystem of TcruziCLBrener (maureencarey/paradigm), a genome-scale metabolic model of an organism or community that the file does not name. It holds 3 reactions.
The model file names no subsystems; reactions are grouped by the subsystem or pathway that their identifiers have in BiGG, VMH, KEGG or MetaCyc, so a group may be only a fragment of its pathway.

- 2 Ferricytochrome c-553 [cytosol] + 2 H+ [cytosol] + Menaquinol 6 [cytosol] => 2 Ferrocytochrome c-553 [cytosol] + 4 H+ [extracellular space] + Menaquinone 6 [cytosol]. BC10 new, no gene assigned.
- 4 Ferrocytochrome c-553 [cytosol] + 5.98 H+ [cytosol] + O2 [cytosol] => 4 Ferricytochrome c-553 [cytosol] + 1.99 H2O [cytosol] + 2 H+ [extracellular space] + 0.005 Superoxide anion [cytosol]. CYOO HP, no gene assigned.
- FADH2 + Menaquinone 6 => FAD + Menaquinol 6 in the cytosol. FADOX, no gene assigned.